Microbial metabolism in diverse environments - Brasilonema sennae
KEGG pathway bsen01120
Organism: Brasilonema sennae (Prokaryotes > Bacteria > Cyanobacteriota > Brasilonema)
The steps and any description are KEGG's general ones. This genome's genes are matched to them by orthology.
Only part of this genome's gene assignments is listed here.
Class: Pathway map

Pentose phosphate pathway, non-oxidative phase, fructose-6P => ribose-5P (module M00007, complete in this genome)
1. D-Fructose 6-phosphate + D-Glyceraldehyde 3-phosphate <=> D-Erythrose 4-phosphate + D-Xylulose 5-phosphate (R01067, EC 2.2.1.1). Catalysed by transketolase: tkt (DP114_01590), tkt (DP114_26840).
2. D-Erythrose 4-phosphate + D-Fructose 6-phosphate <=> Sedoheptulose 7-phosphate + D-Glyceraldehyde 3-phosphate. Reaction R08575.
3. Sedoheptulose 7-phosphate + D-Glyceraldehyde 3-phosphate <=> D-Ribose 5-phosphate + D-Xylulose 5-phosphate (R01641, EC 2.2.1.1). Catalysed by transketolase: tkt.
4. D-Xylulose 5-phosphate <=> D-Ribulose 5-phosphate. D-Ribulose 5-phosphate <=> D-Xylulose 5-phosphate (R01529, EC 5.1.3.1). Catalysed by ribulose-phosphate 3-epimerase: DP114_07255.
5. D-Ribulose 5-phosphate <=> D-Ribose 5-phosphate. Reaction R01056.

CAM (Crassulacean acid metabolism), dark (module M00168, complete in this genome)
1. Phosphoenolpyruvate + CO2 <=> Oxaloacetate. Orthophosphate + Oxaloacetate <=> H2O + Phosphoenolpyruvate + CO2 (R00345, EC 4.1.1.31). Catalysed by phosphoenolpyruvate carboxylase: DP114_22075.
2. Oxaloacetate <=> (S)-Malate. (S)-Malate + NAD+ <=> Oxaloacetate + NADH + H+ (R00342, EC 1.1.1.37). Catalysed by malate dehydrogenase: mdh (DP114_07580).

Reductive pentose phosphate cycle (Calvin cycle) (module M00165, partly present)
1. CO2 + D-Ribulose 1,5-bisphosphate <=> 3-Phospho-D-glycerate. D-Ribulose 1,5-bisphosphate + CO2 + H2O <=> 2 3-Phospho-D-glycerate (R00024, EC 4.1.1.39). Catalysed by ribulose-bisphosphate carboxylase large chain: rbcL (DP114_21770); ribulose-bisphosphate carboxylase small chain: DP114_21780.
2. 3-Phospho-D-glycerate <=> 3-Phospho-D-glyceroyl phosphate. ATP + 3-Phospho-D-glycerate <=> ADP + 3-Phospho-D-glyceroyl phosphate (R01512, EC 2.7.2.3). Catalysed by phosphoglycerate kinase: pgk (DP114_24885).
3. 3-Phospho-D-glyceroyl phosphate <=> D-Glyceraldehyde 3-phosphate. D-Glyceraldehyde 3-phosphate + Orthophosphate + NAD+ <=> 3-Phospho-D-glyceroyl phosphate + NADH + H+ (R01061, EC 1.2.1.12, 1.2.1.59). Catalysed by glyceraldehyde 3-phosphate dehydrogenase (phosphorylating): gap (DP114_18670); glyceraldehyde-3-phosphate dehydrogenase (NAD(P)+) (phosphorylating): gap (DP114_30505). Alternatively: D-Glyceraldehyde 3-phosphate + Orthophosphate + NADP+ <=> 3-Phospho-D-glyceroyl phosphate + NADPH + H+ (R01063, EC 1.2.1.59). Catalysed by glyceraldehyde-3-phosphate dehydrogenase (NAD(P)+) (phosphorylating): gap.
4. D-Glyceraldehyde 3-phosphate <=> Glycerone phosphate. Reaction R01015.
5. D-Glyceraldehyde 3-phosphate + Glycerone phosphate <=> D-Fructose 1,6-bisphosphate. D-Fructose 1,6-bisphosphate <=> Glycerone phosphate + D-Glyceraldehyde 3-phosphate (R01068, EC 4.1.2.13). Catalysed by fructose-bisphosphate aldolase, class II: fba (DP114_06565); fructose-bisphosphate aldolase, class I: DP114_01560.
6. D-Fructose 1,6-bisphosphate <=> D-Fructose 6-phosphate. D-Fructose 1,6-bisphosphate + H2O <=> D-Fructose 6-phosphate + Orthophosphate (R00762, EC 3.1.3.11). Catalysed by fructose-1,6-bisphosphatase II / sedoheptulose-1,7-bisphosphatase: glpX (DP114_06675).
7. D-Fructose 6-phosphate + D-Glyceraldehyde 3-phosphate <=> D-Erythrose 4-phosphate + D-Xylulose 5-phosphate. Reaction R01067 (tkt), as in step 1 of module M00007.
8. D-Erythrose 4-phosphate + Glycerone phosphate <=> Sedoheptulose 1,7-bisphosphate. Sedoheptulose 1,7-bisphosphate <=> Glycerone phosphate + D-Erythrose 4-phosphate (R01829, EC 4.1.2.13). Catalysed by fructose-bisphosphate aldolase, class II: fba; fructose-bisphosphate aldolase, class I: DP114_01560.
9. From the product of step 7: D-Erythrose 4-phosphate + D-Fructose 6-phosphate <=> Sedoheptulose 7-phosphate + D-Glyceraldehyde 3-phosphate. Reaction R08575.
10. From the product of step 8: Sedoheptulose 1,7-bisphosphate <=> Sedoheptulose 7-phosphate. Sedoheptulose 1,7-bisphosphate + H2O <=> Sedoheptulose 7-phosphate + Orthophosphate (R01845, EC 3.1.3.11, 3.1.3.37). Catalysed by fructose-1,6-bisphosphatase II / sedoheptulose-1,7-bisphosphatase: glpX.
11. Sedoheptulose 7-phosphate + D-Glyceraldehyde 3-phosphate <=> D-Ribose 5-phosphate + D-Xylulose 5-phosphate. Reaction R01641 (tkt), as in step 3 of module M00007.
12. D-Ribose 5-phosphate <=> D-Ribulose 5-phosphate. Reaction R01056.
13. From the product of step 11: D-Xylulose 5-phosphate <=> D-Ribulose 5-phosphate. Reaction R01529 (DP114_07255), as in step 4 of module M00007.
14. D-Ribulose 5-phosphate <=> D-Ribulose 1,5-bisphosphate. Reaction R01523.

Further reactions
- Acetyl-CoA <=> Malonyl-CoA. ATP + Acetyl-CoA + HCO3- <=> ADP + Orthophosphate + Malonyl-CoA (R00742, EC 6.4.1.2). Catalysed by acetyl-CoA carboxylase, biotin carboxylase subunit: accC (DP114_07395).
- Fumarate <=> (S)-Malate. (S)-Malate <=> Fumarate + H2O (R01082, EC 4.2.1.2). Catalysed by fumarate hydratase, class II: fumC (DP114_01855).
- Isocitrate <=> cis-Aconitate. Isocitrate <=> cis-Aconitate + H2O (R01900, EC 4.2.1.3). Catalysed by aconitate hydratase 2 / 2-methylisocitrate dehydratase: acnB (DP114_23270).
- cis-Aconitate <=> Citrate. Citrate <=> cis-Aconitate + H2O (R01325, EC 4.2.1.3). Catalysed by aconitate hydratase 2 / 2-methylisocitrate dehydratase: acnB.
- 5-Oxopentanoate <=> Glutarate. 5-Oxopentanoate + NAD+ + H2O <=> Glutarate + NADH + H+ (R02401, EC 1.2.1.20). Catalysed by succinate-semialdehyde dehydrogenase / glutarate-semialdehyde dehydrogenase: DP114_24460.
- (S)-2-Hydroxyglutarate <=> 2-Oxoglutarate. (S)-2-Hydroxyglutarate + Quinone <=> 2-Oxoglutarate + Hydroquinone (R12217, EC 1.1.5.13). Catalysed by (S)-2-hydroxyglutarate dehydrogenase: DP114_09050.
- Glycine <=> L-Serine. 5,10-Methylenetetrahydrofolate + Glycine + H2O <=> Tetrahydrofolate + L-Serine (R00945, EC 2.1.2.1). Catalysed by glycine hydroxymethyltransferase: glyA (DP114_03625).
- D-Glucono-1,5-lactone 6-phosphate <=> 6-Phospho-D-gluconate. D-Glucono-1,5-lactone 6-phosphate + H2O <=> 6-Phospho-D-gluconate (R02035, EC 3.1.1.31). Catalysed by 6-phosphogluconolactonase: pgl (DP114_01555), pgl (DP114_29245).
- Acetate <=> Acetyl-CoA. ATP + Acetate + CoA <=> AMP + Diphosphate + Acetyl-CoA (R00235, EC 6.2.1.1). Catalysed by acetyl-CoA synthetase: acs (DP114_30160).
- (2R)-O-Phospho-3-sulfolactate <=> (2R)-3-Sulfolactate. (2R)-O-Phospho-3-sulfolactate + H2O <=> (2R)-3-Sulfolactate + Orthophosphate (R05789, EC 3.1.3.71). Catalysed by 2-phosphosulfolactate phosphatase: DP114_18005.
- (2R)-3-Sulfolactate <=> 3-Sulfopyruvate. (2R)-3-Sulfolactate + NAD+ <=> 3-Sulfopyruvate + NADH + H+ (R07136, EC 1.1.1.37). Catalysed by malate dehydrogenase: mdh.
- 4-Phospho-L-aspartate <=> L-Aspartate 4-semialdehyde. L-Aspartate 4-semialdehyde + Orthophosphate + NADP+ <=> 4-Phospho-L-aspartate + NADPH + H+ (R02291, EC 1.2.1.11). Catalysed by aspartate-semialdehyde dehydrogenase: DP114_32505.
- 3-Oxopropanoate <=> Acetyl-CoA. 3-Oxopropanoate + CoA + NAD+ <=> Acetyl-CoA + CO2 + NADH + H+ (R00705, EC 1.2.1.18, 1.2.1.27). Catalysed by malonate-semialdehyde dehydrogenase (acetylating) / methylmalonate-semialdehyde dehydrogenase: mmsA (DP114_32390).
- 3-Oxopropanoate <=> Acetyl-CoA. 3-Oxopropanoate + CoA + NADP+ <=> Acetyl-CoA + CO2 + NADPH + H+ (R00706, EC 1.2.1.18). Catalysed by malonate-semialdehyde dehydrogenase (acetylating) / methylmalonate-semialdehyde dehydrogenase: mmsA.
- D-Fructose 6-phosphate <=> D-Fructose 1,6-bisphosphate. ATP + D-Fructose 6-phosphate <=> ADP + D-Fructose 1,6-bisphosphate (R00756, EC 2.7.1.11). Catalysed by ATP-dependent phosphofructokinase / diphosphate-dependent phosphofructokinase: DP114_19875.
- (S)-Malate <=> Pyruvate + CO2. (S)-Malate + NADP+ <=> Pyruvate + CO2 + NADPH + H+ (R00216, EC 1.1.1.40). Catalysed by malate dehydrogenase (oxaloacetate-decarboxylating)(NADP+): DP114_01860.
- Sulfate <=> Adenylyl sulfate. ATP + Sulfate <=> Diphosphate + Adenylyl sulfate (R00529, EC 2.7.7.4). Catalysed by sulfate adenylyltransferase: sat (DP114_26455).
- (Z)-But-2-ene-1,2,3-tricarboxylate <=> (2S,3R)-3-Hydroxybutane-1,2,3-tricarboxylate. (2S,3R)-3-Hydroxybutane-1,2,3-tricarboxylate <=> (Z)-But-2-ene-1,2,3-tricarboxylate + H2O (R04425, EC 4.2.1.99). Catalysed by aconitate hydratase 2 / 2-methylisocitrate dehydratase: acnB.
- Acetylene <=> Ethylene. Acetylene + Reduced ferredoxin + 2 H+ + ATP + H2O <=> Ethylene + Oxidized ferredoxin + ADP + Orthophosphate (R05496, EC 1.18.6.1). Catalysed by nitrogenase molybdenum-iron protein alpha chain: nifD (DP114_11220); nitrogenase iron protein NifH: nifH (DP114_11225), nifH (DP114_21660).
- Glycolate <=> Glyoxylate. Glycolate + Oxygen <=> Glyoxylate + Hydrogen peroxide (R00475, EC 1.1.3.15). Catalysed by glycolate dehydrogenase FAD-linked subunit: glcD (DP114_00630).
- Glycolate <=> Glyoxylate. Glycolate + Acceptor <=> Glyoxylate + Reduced acceptor (R00476, EC 1.1.99.14). Catalysed by glycolate dehydrogenase FAD-linked subunit: glcD.
- Pyruvate <=> Phosphoenolpyruvate. ATP + Pyruvate <=> ADP + Phosphoenolpyruvate (R00200, EC 2.7.1.40). Catalysed by pyruvate kinase: pyk (DP114_02730).
- Pyruvate <=> Acetyl-CoA. Pyruvate + CoA + NAD+ <=> Acetyl-CoA + CO2 + NADH + H+ (R00209, EC 1.2.1.104). Catalysed by pyruvate dehydrogenase E1 component subunit alpha: pdhA (DP114_06550); dihydrolipoyl dehydrogenase: lpdA (DP114_27675); pyruvate dehydrogenase E2 component (dihydrolipoyllysine-residue acetyltransferase): DP114_08275.
- Succinate semialdehyde <=> Succinate. Succinate semialdehyde + NAD+ + H2O <=> Succinate + NADH + H+ (R00713, EC 1.2.1.16). Catalysed by succinate-semialdehyde dehydrogenase / glutarate-semialdehyde dehydrogenase: DP114_24460.
- Succinate semialdehyde <=> Succinate. Succinate semialdehyde + NADP+ + H2O <=> Succinate + NADPH + H+ (R00714, EC 1.2.1.16, 1.2.1.79). Catalysed by succinate-semialdehyde dehydrogenase / glutarate-semialdehyde dehydrogenase: DP114_24460.
- 2-Oxoglutarate <=> Succinyl-CoA. 2-Oxoglutarate + CoA + NAD+ <=> Succinyl-CoA + CO2 + NADH + H+ (R08549, EC 1.2.1.105). Catalysed by dihydrolipoyl dehydrogenase: lpdA.
- (S)-4-Amino-5-oxopentanoate <=> 5-Aminolevulinate. 5-Aminolevulinate <=> (S)-4-Amino-5-oxopentanoate (R02272, EC 5.4.3.8). Catalysed by glutamate-1-semialdehyde 2,1-aminomutase: hemL (DP114_16380).
- Hydroxymethylbilane <=> Uroporphyrinogen III. Hydroxymethylbilane <=> Uroporphyrinogen III + H2O (R03165, EC 4.2.1.75). Catalysed by uroporphyrinogen III methyltransferase / synthase: cobA (DP114_06250).
- Uroporphyrinogen III <=> Precorrin 2. 2 S-Adenosyl-L-methionine + Uroporphyrinogen III <=> 2 S-Adenosyl-L-homocysteine + Precorrin 2 (R03194, EC 2.1.1.107). Catalysed by uroporphyrin-III C-methyltransferase: cobA (DP114_21480); uroporphyrinogen III methyltransferase / synthase: cobA.
- D-Fructose 6-phosphate <=> D-Fructose 1,6-bisphosphate. Diphosphate + D-Fructose 6-phosphate <=> Orthophosphate + D-Fructose 1,6-bisphosphate (R00764, EC 2.7.1.90). Catalysed by ATP-dependent phosphofructokinase / diphosphate-dependent phosphofructokinase: DP114_19875.
- L-Serine <=> O-Acetyl-L-serine. L-Serine + Acetyl-CoA <=> O-Acetyl-L-serine + CoA (R00586, EC 2.3.1.30). Catalysed by serine O-acetyltransferase: cysE (DP114_08655), DP114_18640.
- L-Serine <=> 5,10-Methylenetetrahydromethanopterin. L-Serine + 5,6,7,8-Tetrahydromethanopterin <=> 5,10-Methylenetetrahydromethanopterin + Glycine + H2O (R09099, EC 2.1.2.1). Catalysed by glycine hydroxymethyltransferase: glyA.
- S-(Hydroxymethyl)glutathione <=> S-Formylglutathione. S-(Hydroxymethyl)glutathione + NAD+ <=> S-Formylglutathione + NADH + H+ (R06983, EC 1.1.1.284). Catalysed by S-(hydroxymethyl)glutathione dehydrogenase / alcohol dehydrogenase: DP114_20235.
- S-Formylglutathione <=> Formate. S-Formylglutathione + H2O <=> Formate + Glutathione (R00527, EC 3.1.2.12). Catalysed by S-formylglutathione hydrolase: fghA (DP114_22530).
- D-Gluconic acid <=> 6-Phospho-D-gluconate. ATP + D-Gluconic acid <=> ADP + 6-Phospho-D-gluconate (R01737, EC 2.7.1.12). Catalysed by gluconokinase: DP114_30650.
- Xanthine <=> Urate. Xanthine + NAD+ + H2O <=> Urate + NADH + H+ (R02103, EC 1.17.1.4). Catalysed by xanthine dehydrogenase YagS FAD-binding subunit: DP114_04890.
- Urea <=> HCO3- + Ammonia. Urea + 2 H2O <=> HCO3- + 2 Ammonia (R13420, EC 3.5.1.5). Catalysed by urease subunit alpha: ureC (DP114_07995); urease subunit beta: DP114_08050; urease subunit gamma: ureA (DP114_08055).
- Ammonia <=> L-Glutamine. ATP + L-Glutamate + Ammonia <=> ADP + Orthophosphate + L-Glutamine (R00253, EC 6.3.1.2). Catalysed by glutamine synthetase: glnA (DP114_25980).
- Nitrogen <=> Ammonia. 16 ATP + Nitrogen + 8 Reduced ferredoxin + 8 H+ + 16 H2O <=> 16 Orthophosphate + 16 ADP + 8 Oxidized ferredoxin + 2 Ammonia + Hydrogen (R05185, EC 1.18.6.1). Catalysed by nitrogenase molybdenum-iron protein alpha chain: nifD; nitrogenase iron protein NifH: nifH.
- Thiosulfate <=> Sulfite. Thiosulfate + Cyanide ion <=> Sulfite + Thiocyanate (R01931, EC 2.8.1.1). Catalysed by thiosulfate/3-mercaptopyruvate sulfurtransferase: DP114_32325.
- Ethanol <=> Acetaldehyde. Ethanol + NAD+ <=> Acetaldehyde + NADH + H+ (R00754, EC 1.1.1.1). Catalysed by S-(hydroxymethyl)glutathione dehydrogenase / alcohol dehydrogenase: DP114_20235.
- D-Fructose 1-phosphate <=> Glycerone phosphate. D-Fructose 1-phosphate <=> Glycerone phosphate + D-Glyceraldehyde (R02568, EC 4.1.2.13). Catalysed by fructose-bisphosphate aldolase, class II: fba; fructose-bisphosphate aldolase, class I: DP114_01560.
- meso-2,6-Diaminoheptanedioate <=> L-Lysine. meso-2,6-Diaminoheptanedioate <=> L-Lysine + CO2 (R00451, EC 4.1.1.20). Catalysed by diaminopimelate decarboxylase: lysA (DP114_00870).
- Protoanemonin <=> cis-Acetylacrylate. Protoanemonin + H2O <=> cis-Acetylacrylate (R05510, EC 3.1.1.45). Catalysed by carboxymethylenebutenolidase: DP114_10775.
- cis-4-Carboxymethylenebut-2-en-4-olide <=> 2-Maleylacetate. cis-4-Carboxymethylenebut-2-en-4-olide + H2O <=> 2-Maleylacetate (R03893, EC 3.1.1.45). Catalysed by carboxymethylenebutenolidase: DP114_10775.
- Chloroacetic acid <=> Glycolate. Chloroacetic acid + H2O <=> Glycolate + Hydrochloric acid (R05287, EC 3.8.1.2). Catalysed by 2-haloacid dehalogenase: DP114_18250.
- trans-3-Chloro-2-propene-1-ol <=> trans-3-Chloroallyl aldehyde. trans-3-Chloro-2-propene-1-ol + NAD+ <=> trans-3-Chloroallyl aldehyde + NADH + H+ (R05233, EC 1.1.1.1). Catalysed by S-(hydroxymethyl)glutathione dehydrogenase / alcohol dehydrogenase: DP114_20235.
- cis-3-Chloro-2-propene-1-ol <=> cis-3-Chloroallyl aldehyde. cis-3-Chloro-2-propene-1-ol + NAD+ <=> cis-3-Chloroallyl aldehyde + NADH + H+ (R05234, EC 1.1.1.1). Catalysed by S-(hydroxymethyl)glutathione dehydrogenase / alcohol dehydrogenase: DP114_20235.
- Hydroxylaminobenzene <=> 2-Aminophenol. 2-Aminophenol <=> Hydroxylaminobenzene (R05383, EC 5.4.4.1). Catalysed by (hydroxyamino)benzene mutase: DP114_13260.
- cis-2-Chloro-4-carboxymethylenebut-2-en-1,4-olide <=> 2-Chloromaleylacetate. cis-2-Chloro-4-carboxymethylenebut-2-en-1,4-olide + H2O <=> 2-Chloromaleylacetate (R05511, EC 3.1.1.45). Catalysed by carboxymethylenebutenolidase: DP114_10775.
- trans-4-Carboxymethylenebut-2-en-4-olide <=> 2-Maleylacetate. trans-4-Carboxymethylenebut-2-en-4-olide + H2O <=> 2-Maleylacetate (R06838, EC 3.1.1.45). Catalysed by carboxymethylenebutenolidase: DP114_10775.
- 2,5-Dichloro-carboxymethylenebut-2-en-4-olide <=> 2,5-Dichloro-4-oxohex-2-enedioate. 2,5-Dichloro-carboxymethylenebut-2-en-4-olide + H2O <=> 2,5-Dichloro-4-oxohex-2-enedioate (R06835, EC 3.1.1.45). Catalysed by carboxymethylenebutenolidase: DP114_10775.
- 1-Hydroxymethylnaphthalene <=> 1-Naphthaldehyde. 1-Hydroxymethylnaphthalene + NAD+ <=> 1-Naphthaldehyde + NADH + H+ (R06917, EC 1.1.1.1). Catalysed by S-(hydroxymethyl)glutathione dehydrogenase / alcohol dehydrogenase: DP114_20235.
- (2-Naphthyl)methanol <=> 2-Naphthaldehyde. (2-Naphthyl)methanol + NAD+ <=> 2-Naphthaldehyde + NADH + H+ (R06927, EC 1.1.1.1). Catalysed by S-(hydroxymethyl)glutathione dehydrogenase / alcohol dehydrogenase: DP114_20235.
- Trinitrotoluene <=> 4-Hydroxylamino-2,6-dinitrotoluene. Trinitrotoluene + 2 NADPH + 2 H+ <=> 4-Hydroxylamino-2,6-dinitrotoluene + 2 NADP+ + H2O (R08014, EC 1.-.-.-). Catalysed by N-ethylmaleimide reductase: DP114_02185.
- Trinitrotoluene <=> 4-Hydroxylamino-2,6-dinitrotoluene. Trinitrotoluene + 2 NADH + 2 H+ <=> 4-Hydroxylamino-2,6-dinitrotoluene + 2 NAD+ + H2O (R08017, EC 1.-.-.-). Catalysed by N-ethylmaleimide reductase: DP114_02185.
- Trinitrotoluene <=> 2-Hydroxylamino-4,6-dinitrotoluene. Trinitrotoluene + 2 NADH + 2 H+ <=> 2-Hydroxylamino-4,6-dinitrotoluene + 2 NAD+ + H2O (R08042, EC 1.-.-.-). Catalysed by N-ethylmaleimide reductase: DP114_02185.
- 5-Fluoromuconolactone <=> 2-Maleylacetate. 5-Fluoromuconolactone + H2O <=> 2-Maleylacetate + Hydrofluoric acid (R08120, EC 3.1.1.45). Catalysed by carboxymethylenebutenolidase: DP114_10775.
- 4-Fluoromuconolactone <=> 2-Maleylacetate. 4-Fluoromuconolactone + H2O <=> 2-Maleylacetate + Hydrofluoric acid (R08121, EC 3.1.1.45). Catalysed by carboxymethylenebutenolidase: DP114_10775.
- 2,3,5-Trichlorodienelactone <=> 2,3,5-Trichloromaleylacetate. 2,3,5-Trichlorodienelactone + H2O <=> 2,3,5-Trichloromaleylacetate (R09136, EC 3.1.1.45). Catalysed by carboxymethylenebutenolidase: DP114_10775.
- 3-Chloro-2-methyldienelactone <=> 3-Chloro-2-methylmaleylacetate. 3-Chloro-2-methyldienelactone + H2O <=> 3-Chloro-2-methylmaleylacetate (R09220, EC 3.1.1.45). Catalysed by carboxymethylenebutenolidase: DP114_10775.
- 2-Chloro-5-methyl-cis-dienelactone <=> 2-Chloro-5-methylmaleylacetate. 2-Chloro-5-methyl-cis-dienelactone + H2O <=> 2-Chloro-5-methylmaleylacetate (R09222, EC 3.1.1.45). Catalysed by carboxymethylenebutenolidase: DP114_10775.
- Methanesulfonic acid <=> Sulfite. Methanesulfonic acid + Reduced FMN + Oxygen <=> FMN + Sulfite + H2O + Formaldehyde (R10206, EC 1.14.14.34, 1.14.14.5). Catalysed by FMN reductase: ssuE (DP114_15515); alkanesulfonate monooxygenase: ssuD (DP114_10710), ssuD (DP114_12825).

Modules complete in this genome
- Pentose phosphate pathway, non-oxidative phase, fructose-6P => ribose-5P (M00007)
- CAM (Crassulacean acid metabolism), dark (M00168)
